One subsystem of KBase model GCF_000092045.1, a genome-scale metabolic model of Rhizobium etli CFN 42: 3 reactions and 3 genes.
The model file names no subsystems; reactions are grouped by the subsystem or pathway that their identifiers have in BiGG, VMH, KEGG or MetaCyc, so a group may be only a fragment of its pathway.

- L-Alanine ⇌ D-Alanine in the cytosol. alanine racemase (EC 5.1.1.1), encoded by RHE_RS07310 and RHE_RS28705.
- 2-Oxoglutarate + D-Alanine ⇌ Pyruvate + D-Glutamate in the cytosol. D-Alanine:2-oxoglutarate aminotransferase (EC 2.6.1.21), encoded by RHE_RS09970.
- ATP + 2 D-Alanine → ADP + Phosphate + H+ + Ala-Ala in the cytosol. D-AlanineD-Alanine ligase (ADP-forming) (EC 6.3.2.4), no gene assigned.

Subsystem: D-Alanine metabolism